Microbial metabolism in diverse environments - Campylobacter curvus
KEGG pathway ccv01120
Organism: Campylobacter curvus (Prokaryotes > Bacteria > Campylobacterota > Campylobacter)
Derived from the reference map by orthology, which does not show that the pathway is active here.
Class: Pathway map

Pentose phosphate pathway, non-oxidative phase, fructose-6P => ribose-5P (module M00007, complete in this genome)
(1) D-Fructose 6-phosphate + D-Glyceraldehyde 3-phosphate <=> D-Erythrose 4-phosphate + D-Xylulose 5-phosphate (R01067, EC 2.2.1.1). Catalysed by transketolase: tkt (CCV52592_0069).
(2) D-Erythrose 4-phosphate + D-Fructose 6-phosphate <=> Sedoheptulose 7-phosphate + D-Glyceraldehyde 3-phosphate. Sedoheptulose 7-phosphate + D-Glyceraldehyde 3-phosphate <=> D-Erythrose 4-phosphate + D-Fructose 6-phosphate (R08575, EC 2.2.1.2). Catalysed by transaldolase: tal (CCV52592_1660).
(3) Sedoheptulose 7-phosphate + D-Glyceraldehyde 3-phosphate <=> D-Ribose 5-phosphate + D-Xylulose 5-phosphate (R01641, EC 2.2.1.1). Catalysed by transketolase: tkt.
(4) D-Xylulose 5-phosphate <=> D-Ribulose 5-phosphate. D-Ribulose 5-phosphate <=> D-Xylulose 5-phosphate (R01529, EC 5.1.3.1). Catalysed by ribulose-phosphate 3-epimerase: rpe (CCV52592_0725).
(5) D-Ribulose 5-phosphate <=> D-Ribose 5-phosphate. D-Ribose 5-phosphate <=> D-Ribulose 5-phosphate (R01056, EC 5.3.1.6). Catalysed by ribose 5-phosphate isomerase B: rpiB (CCV52592_1313).

Phosphate acetyltransferase-acetate kinase pathway, acetyl-CoA => acetate (module M00579, complete in this genome)
(1) Acetyl-CoA <=> Acetyl phosphate. Acetyl-CoA + Orthophosphate <=> CoA + Acetyl phosphate (R00230, EC 2.3.1.8). Catalysed by phosphate acetyltransferase: pta (CCV52592_1159).
(2) Acetyl phosphate <=> Acetate. ATP + Acetate <=> ADP + Acetyl phosphate (R00315, EC 2.7.2.1). Catalysed by acetate kinase: ackA (CCV52592_1158).

Reductive citrate cycle (Arnon-Buchanan cycle) (module M00173, partly present)
(1) Acetyl-CoA <=> Pyruvate. 2 Reduced ferredoxin + Acetyl-CoA + CO2 + 2 H+ <=> 2 Oxidized ferredoxin + Pyruvate + CoA (R01196, EC 1.2.7.1, 1.2.7.11). Catalysed by 2-oxoglutarate/2-oxoacid ferredoxin oxidoreductase subunit alpha: oorA (CCV52592_1879); 2-oxoglutarate/2-oxoacid ferredoxin oxidoreductase subunit beta: oorB (CCV52592_1878); pyruvate-ferredoxin/flavodoxin oxidoreductase: por (CCV52592_0916). Alternatively: Pyruvate + CoA + Oxidized flavodoxin <=> Acetyl-CoA + CO2 + Reduced flavodoxin (R10866, EC 1.2.8.1). Catalysed by pyruvate-ferredoxin/flavodoxin oxidoreductase: por.
(2) Pyruvate <=> Phosphoenolpyruvate. Reaction R00199 or R00206. No gene is listed for this step.
(3) Phosphoenolpyruvate <=> Oxaloacetate. Reaction R00345. No gene is listed for this step.
- Alternative to steps 2-3: Pyruvate <=> Oxaloacetate. ATP + Pyruvate + HCO3- <=> ADP + Orthophosphate + Oxaloacetate (R00344, EC 6.4.1.1). Catalysed by pyruvate carboxylase subunit A: pycA (CCV52592_0748); pyruvate carboxylase subunit B: pycB (CCV52592_0964).
(4) Oxaloacetate <=> (S)-Malate. (S)-Malate + NAD+ <=> Oxaloacetate + NADH + H+ (R00342, EC 1.1.1.37). Catalysed by malate dehydrogenase: mdh (CCV52592_1883).
(5) (S)-Malate <=> Fumarate. (S)-Malate <=> Fumarate + H2O (R01082, EC 4.2.1.2). Catalysed by fumarate hydratase, class II: CCV52592_0433, fumC (CCV52592_1795).
(6) Fumarate <=> Succinate. Quinone + Succinate <=> Hydroquinone + Fumarate (R02164, EC 1.3.5.1). Catalysed by succinate dehydrogenase flavoprotein subunit: frdA (CCV52592_2205); succinate dehydrogenase iron-sulfur subunit: mfrB (CCV52592_1872); succinate dehydrogenase cytochrome b subunit: mfrE (CCV52592_1871); succinate dehydrogenase iron-sulfur subunit: frdB (CCV52592_2206); succinate dehydrogenase subunit C: frdC (CCV52592_2204).
(7) Succinate <=> Succinyl-CoA. ATP + Succinate + CoA <=> ADP + Orthophosphate + Succinyl-CoA (R00405, EC 6.2.1.5). Catalysed by succinyl-CoA synthetase alpha subunit: sucD (CCV52592_1881); succinyl-CoA synthetase beta subunit: sucC (CCV52592_1882).
(8) Succinyl-CoA <=> 2-Oxoglutarate. 2 Reduced ferredoxin + Succinyl-CoA + CO2 + 2 H+ <=> 2 Oxidized ferredoxin + 2-Oxoglutarate + CoA (R01197, EC 1.2.7.11, 1.2.7.3). Catalysed by 2-oxoglutarate/2-oxoacid ferredoxin oxidoreductase subunit alpha: oorA; 2-oxoglutarate/2-oxoacid ferredoxin oxidoreductase subunit beta: oorB; 2-oxoglutarate ferredoxin oxidoreductase subunit delta: oorD (CCV52592_1880); 2-oxoglutarate ferredoxin oxidoreductase subunit gamma: oorC (CCV52592_1877).
(9) 2-Oxoglutarate <=> Isocitrate. Isocitrate + NADP+ <=> 2-Oxoglutarate + CO2 + NADPH + H+ (R00267, EC 1.1.1.42). Catalysed by isocitrate dehydrogenase: icd (CCV52592_1884).
(10) Isocitrate <=> cis-Aconitate. Isocitrate <=> cis-Aconitate + H2O (R01900, EC 4.2.1.3). Catalysed by aconitate hydratase 2 / 2-methylisocitrate dehydratase: acnB (CCV52592_1414).
(11) cis-Aconitate <=> Citrate. Citrate <=> cis-Aconitate + H2O (R01325, EC 4.2.1.3). Catalysed by aconitate hydratase 2 / 2-methylisocitrate dehydratase: acnB.
(12) Citrate <=> (3S)-Citryl-CoA. Reaction R01322. No gene is listed for this step.
(13) (3S)-Citryl-CoA <=> Oxaloacetate + Acetyl-CoA. Reaction R00354. No gene is listed for this step.

Reductive pentose phosphate cycle (Calvin cycle) (module M00165, partly present)
(1) CO2 + D-Ribulose 1,5-bisphosphate <=> 3-Phospho-D-glycerate. Reaction R00024. No gene is listed for this step.
(2) 3-Phospho-D-glycerate <=> 3-Phospho-D-glyceroyl phosphate. ATP + 3-Phospho-D-glycerate <=> ADP + 3-Phospho-D-glyceroyl phosphate (R01512, EC 2.7.2.3). Catalysed by phosphoglycerate kinase: pgk (CCV52592_1248).
(3) 3-Phospho-D-glyceroyl phosphate <=> D-Glyceraldehyde 3-phosphate. D-Glyceraldehyde 3-phosphate + Orthophosphate + NAD+ <=> 3-Phospho-D-glyceroyl phosphate + NADH + H+ (R01061, EC 1.2.1.12). Catalysed by glyceraldehyde 3-phosphate dehydrogenase (phosphorylating): gapA (CCV52592_1249).
(4) D-Glyceraldehyde 3-phosphate <=> Glycerone phosphate (R01015, EC 5.3.1.1). Catalysed by triosephosphate isomerase (TIM): tpiA (CCV52592_1247).
(5) D-Glyceraldehyde 3-phosphate + Glycerone phosphate <=> D-Fructose 1,6-bisphosphate. D-Fructose 1,6-bisphosphate <=> Glycerone phosphate + D-Glyceraldehyde 3-phosphate (R01068, EC 4.1.2.13). Catalysed by fructose-bisphosphate aldolase, class II: fbaA (CCV52592_0113).
(6) D-Fructose 1,6-bisphosphate <=> D-Fructose 6-phosphate. D-Fructose 1,6-bisphosphate + H2O <=> D-Fructose 6-phosphate + Orthophosphate (R00762, EC 3.1.3.11). Catalysed by fructose-1,6-bisphosphatase I: fbp (CCV52592_0443).
(7) D-Fructose 6-phosphate + D-Glyceraldehyde 3-phosphate <=> D-Erythrose 4-phosphate + D-Xylulose 5-phosphate. Reaction R01067 (tkt), as in step 1 of module M00007.
(8) D-Erythrose 4-phosphate + Glycerone phosphate <=> Sedoheptulose 1,7-bisphosphate. Sedoheptulose 1,7-bisphosphate <=> Glycerone phosphate + D-Erythrose 4-phosphate (R01829, EC 4.1.2.13). Catalysed by fructose-bisphosphate aldolase, class II: fbaA.
(9) From the product of step 7: D-Erythrose 4-phosphate + D-Fructose 6-phosphate <=> Sedoheptulose 7-phosphate + D-Glyceraldehyde 3-phosphate. Reaction R08575 (tal), as in step 2 of module M00007.
(10) From the product of step 8: Sedoheptulose 1,7-bisphosphate <=> Sedoheptulose 7-phosphate. Reaction R01845. No gene is listed for this step.
(11) Sedoheptulose 7-phosphate + D-Glyceraldehyde 3-phosphate <=> D-Ribose 5-phosphate + D-Xylulose 5-phosphate. Reaction R01641 (tkt), as in step 3 of module M00007.
(12) D-Ribose 5-phosphate <=> D-Ribulose 5-phosphate. Reaction R01056 (rpiB), as in step 5 of module M00007.
(13) From the product of step 11: D-Xylulose 5-phosphate <=> D-Ribulose 5-phosphate. Reaction R01529 (rpe), as in step 4 of module M00007.
(14) D-Ribulose 5-phosphate <=> D-Ribulose 1,5-bisphosphate. Reaction R01523. No gene is listed for this step.

Pentose phosphate pathway (Pentose phosphate cycle) (module M00004, partly present)
(1) beta-D-Glucose 6-phosphate <=> D-Glucono-1,5-lactone 6-phosphate. Reaction R02736 or R10907. No gene is listed for this step.
(2) D-Glucono-1,5-lactone 6-phosphate <=> 6-Phospho-D-gluconate. Reaction R02035. No gene is listed for this step.
(3) 6-Phospho-D-gluconate <=> D-Ribulose 5-phosphate. Reaction R01528 or R10221. No gene is listed for this step.
(4) D-Ribulose 5-phosphate <=> D-Xylulose 5-phosphate. Reaction R01529 (rpe), as in step 4 of module M00007.
(5) From the product of step 3: D-Ribulose 5-phosphate <=> D-Ribose 5-phosphate. Reaction R01056 (rpiB), as in step 5 of module M00007.
(6) D-Ribose 5-phosphate + D-Xylulose 5-phosphate <=> Sedoheptulose 7-phosphate + D-Glyceraldehyde 3-phosphate. Reaction R01641 (tkt), as in step 3 of module M00007.
(7) Sedoheptulose 7-phosphate + D-Glyceraldehyde 3-phosphate <=> D-Erythrose 4-phosphate + D-Fructose 6-phosphate. Reaction R08575 (tal), as in step 2 of module M00007.
(8) D-Erythrose 4-phosphate + D-Xylulose 5-phosphate <=> D-Fructose 6-phosphate + D-Glyceraldehyde 3-phosphate. Reaction R01067 (tkt), as in step 1 of module M00007.
(9) D-Fructose 6-phosphate <=> alpha-D-Glucose 6-phosphate. alpha-D-Glucose 6-phosphate <=> D-Fructose 6-phosphate (R13199, EC 5.3.1.9). Catalysed by glucose-6-phosphate isomerase: pgi (CCV52592_2200).
(10) alpha-D-Glucose 6-phosphate <=> beta-D-Glucose 6-phosphate (R02739, EC 5.3.1.9). Catalysed by glucose-6-phosphate isomerase: pgi.

Denitrification, nitrate => nitrogen (module M00529, partly present)
(1) Nitrate <=> Nitrite. Nitrite + Acceptor + H2O <=> Nitrate + Reduced acceptor (R00798, EC 1.7.99.-). Catalysed by nitrate reductase (cytochrome): napA (CCV52592_1928); nitrate reductase (cytochrome), electron transfer subunit: napB (CCV52592_1931).
- Alternative to step 1: Nitrate => Nitrite. 2 Ferrocytochrome + Nitrate <=> 2 Ferricytochrome + Nitrite + H2O (R03071, EC 1.9.6.1). Catalysed by nitrate reductase (cytochrome): napA.
(2) Nitrite <=> Nitric oxide. Reaction R00783 or R00785. No gene is listed for this step.
(3) Nitric oxide <=> Nitrous oxide. 2 Nitric oxide + 2 Ferrocytochrome c + 2 H+ <=> Nitrous oxide + 2 Ferricytochrome c + H2O (R00294, EC 1.7.2.5). Catalysed by nitric oxide reductase subunit B: norZ (CCV52592_1608).
(4) Nitrous oxide <=> Nitrogen. Nitrogen + 2 Ferricytochrome c + H2O <=> Nitrous oxide + 2 Ferrocytochrome c + 2 H+ (R02804, EC 1.7.2.4). Catalysed by nitrous-oxide reductase: nosZ (CCV52592_0010).

Further reactions
- Acetyl-CoA <=> Malonyl-CoA. ATP + Acetyl-CoA + HCO3- <=> ADP + Orthophosphate + Malonyl-CoA (R00742, EC 6.4.1.2). Catalysed by acetyl-CoA carboxylase, biotin carboxylase subunit: accC (CCV52592_0550); acetyl-CoA carboxylase carboxyl transferase subunit alpha: accA (CCV52592_1910); acetyl-CoA carboxylase carboxyl transferase subunit beta: accD (CCV52592_1756); acetyl-CoA carboxylase biotin carboxyl carrier protein: accB (CCV52592_0551).
- 2-Hydroxymuconate <=> gamma-Oxalocrotonate (R03966, EC 5.3.2.6). Catalysed by 4-oxalocrotonate tautomerase: CCV52592_0859, CCV52592_1455.
- 2-Hydroxy-5-methyl-cis,cis-muconate <=> 2-Oxo-5-methyl-cis-muconate (R05389, EC 5.3.2.6). Catalysed by 4-oxalocrotonate tautomerase: CCV52592_0859, CCV52592_1455.
- Oxaloacetate + Acetyl-CoA <=> Citrate. Citrate + CoA <=> Acetyl-CoA + H2O + Oxaloacetate (R00351, EC 2.3.3.1). Catalysed by citrate synthase: gltA (CCV52592_0576).
- Isocitrate <=> Oxalosuccinate. Isocitrate + NADP+ <=> Oxalosuccinate + NADPH + H+ (R01899, EC 1.1.1.42). Catalysed by isocitrate dehydrogenase: icd.
- Oxalosuccinate <=> 2-Oxoglutarate. Oxalosuccinate <=> 2-Oxoglutarate + CO2 (R00268, EC 1.1.1.42). Catalysed by isocitrate dehydrogenase: icd.
- 2-Oxoglutarate <=> L-Glutamate. L-Glutamate + NADP+ + H2O <=> 2-Oxoglutarate + Ammonia + NADPH + H+ (R00248, EC 1.4.1.4). Catalysed by glutamate dehydrogenase (NADP+): gdhA (CCV52592_0886).
- Glycine <=> L-Serine. 5,10-Methylenetetrahydrofolate + Glycine + H2O <=> Tetrahydrofolate + L-Serine (R00945, EC 2.1.2.1). Catalysed by glycine hydroxymethyltransferase: glyA (CCV52592_1350).
- D-Glycerate <=> 2-Phospho-D-glycerate. D-Glycerate + ATP <=> 2-Phospho-D-glycerate + ADP (R08572, EC 2.7.1.165). Catalysed by glycerate 2-kinase: garK (CCV52592_0612).
- 2-Phospho-D-glycerate <=> Phosphoenolpyruvate. 2-Phospho-D-glycerate <=> Phosphoenolpyruvate + H2O (R00658, EC 4.2.1.11). Catalysed by enolase 1/2/3: eno (CCV52592_0615).
- CO2 <=> CO. CO + H2O + 2 Oxidized ferredoxin <=> CO2 + 2 Reduced ferredoxin + 2 H+ (R07157, EC 1.2.7.4). Catalysed by anaerobic carbon-monoxide dehydrogenase catalytic subunit: codH (CCV52592_1131).
- Formate + Tetrahydrofolate <=> 10-Formyltetrahydrofolate. Tetrahydrofolate + Formate + ATP <=> ADP + Orthophosphate + 10-Formyltetrahydrofolate (R00943, EC 6.3.4.3). Catalysed by formate--tetrahydrofolate ligase: fhs (CCV52592_0358).
- 10-Formyltetrahydrofolate <=> 5,10-Methenyltetrahydrofolate. 5,10-Methenyltetrahydrofolate + H2O <=> 10-Formyltetrahydrofolate + H+ (R01655, EC 3.5.4.9). Catalysed by methylenetetrahydrofolate dehydrogenase (NADP+) / methenyltetrahydrofolate cyclohydrolase: folD (CCV52592_0799).
- 5,10-Methenyltetrahydrofolate <=> 5,10-Methylenetetrahydrofolate. 5,10-Methylenetetrahydrofolate + NADP+ <=> 5,10-Methenyltetrahydrofolate + NADPH (R01220, EC 1.5.1.5). Catalysed by methylenetetrahydrofolate dehydrogenase (NADP+) / methenyltetrahydrofolate cyclohydrolase: folD.
- (2R)-3-Sulfolactate <=> 3-Sulfopyruvate. (2R)-3-Sulfolactate + NAD+ <=> 3-Sulfopyruvate + NADH + H+ (R07136, EC 1.1.1.37). Catalysed by malate dehydrogenase: mdh.
- L-Aspartate <=> 4-Phospho-L-aspartate. ATP + L-Aspartate <=> ADP + 4-Phospho-L-aspartate (R00480, EC 2.7.2.4). Catalysed by aspartate kinase: lysC (CCV52592_1570).
- 4-Phospho-L-aspartate <=> L-Aspartate 4-semialdehyde. L-Aspartate 4-semialdehyde + Orthophosphate + NADP+ <=> 4-Phospho-L-aspartate + NADPH + H+ (R02291, EC 1.2.1.11). Catalysed by aspartate-semialdehyde dehydrogenase: asd (CCV52592_1463).
- Oxaloacetate <=> Phosphoenolpyruvate. ATP + Oxaloacetate <=> ADP + Phosphoenolpyruvate + CO2 (R00341, EC 4.1.1.49). Catalysed by phosphoenolpyruvate carboxykinase (ATP): pckA (CCV52592_0965).
- (S)-Malate <=> Pyruvate + CO2. (S)-Malate + NADP+ <=> Pyruvate + CO2 + NADPH + H+ (R00216, EC 1.1.1.40). Catalysed by malate dehydrogenase (oxaloacetate-decarboxylating)(NADP+): mez (CCV52592_0547).
- Sulfate <=> Adenylyl sulfate. ATP + Sulfate <=> Diphosphate + Adenylyl sulfate (R00529, EC 2.7.7.4). Catalysed by sulfate adenylyltransferase: sat (CCV52592_0200).
- Hydroxylamine <=> Nitrite. Hydroxylamine + H2O + 4 Ferricytochrome c <=> Nitrite + 4 Ferrocytochrome c + 5 H+ (R10164, EC 1.7.2.6). Catalysed by hydroxylamine dehydrogenase: CCV52592_0434.
- Thiosulfate <=> Tetrathionate. 2 Thiosulfate + 2 Ferricytochrome c <=> Tetrathionate + 2 Ferrocytochrome c (R00029, EC 1.8.2.2). Catalysed by thiosulfate dehydrogenase: tsdA (CCV52592_0286).
- (Z)-But-2-ene-1,2,3-tricarboxylate <=> (2S,3R)-3-Hydroxybutane-1,2,3-tricarboxylate. (2S,3R)-3-Hydroxybutane-1,2,3-tricarboxylate <=> (Z)-But-2-ene-1,2,3-tricarboxylate + H2O (R04425, EC 4.2.1.99). Catalysed by aconitate hydratase 2 / 2-methylisocitrate dehydratase: acnB.
- (S)-Malate <=> Oxaloacetate. (S)-Malate + Quinone <=> Oxaloacetate + Hydroquinone (R00361, EC 1.1.5.4). Catalysed by malate dehydrogenase (quinone): mqo (CCV52592_1243).
- Acetaldehyde <=> Acetate. Acetaldehyde + NAD+ + H2O <=> Acetate + NADH + H+ (R00710, EC 1.2.1.3). Catalysed by aldehyde dehydrogenase (NAD+): aldB (CCV52592_1278).
- Pyruvate <=> Phosphoenolpyruvate. ATP + Pyruvate <=> ADP + Phosphoenolpyruvate (R00200, EC 2.7.1.40). Catalysed by pyruvate kinase: pykF (CCV52592_1356).
- L-Glutamate <=> L-Glutamyl-tRNA(Glu). tRNA(Glu) + L-Glutamate + ATP <=> L-Glutamyl-tRNA(Glu) + Diphosphate + AMP (R05578, EC 6.1.1.17). Catalysed by glutamyl-tRNA synthetase: gltX2 (CCV52592_0548).
- L-Glutamyl-tRNA(Glu) <=> (S)-4-Amino-5-oxopentanoate. L-Glutamyl-tRNA(Glu) + NADPH + H+ <=> (S)-4-Amino-5-oxopentanoate + tRNA(Glu) + NADP+ (R04109, EC 1.2.1.70). Catalysed by glutamyl-tRNA reductase: hemA (CCV52592_0764).
- (S)-4-Amino-5-oxopentanoate <=> 5-Aminolevulinate. 5-Aminolevulinate <=> (S)-4-Amino-5-oxopentanoate (R02272, EC 5.4.3.8). Catalysed by glutamate-1-semialdehyde 2,1-aminomutase: hemL (CCV52592_0797).
- 5-Aminolevulinate <=> Porphobilinogen. 2 5-Aminolevulinate <=> Porphobilinogen + 2 H2O (R00036, EC 4.2.1.24). Catalysed by porphobilinogen synthase: hemB (CCV52592_1348).
- Porphobilinogen <=> Hydroxymethylbilane. 4 Porphobilinogen + H2O <=> Hydroxymethylbilane + 4 Ammonia (R00084, EC 2.5.1.61). Catalysed by hydroxymethylbilane synthase: hemC (CCV52592_0767).
- Hydroxymethylbilane <=> Uroporphyrinogen III. Hydroxymethylbilane <=> Uroporphyrinogen III + H2O (R03165, EC 4.2.1.75). Catalysed by uroporphyrinogen-III synthase: hemD (CCV52592_0948).
- 3-Phospho-D-glycerate <=> 3-Phosphonooxypyruvate. 3-Phospho-D-glycerate + NAD+ <=> 3-Phosphonooxypyruvate + NADH + H+ (R01513, EC 1.1.1.95). Catalysed by D-3-phosphoglycerate dehydrogenase / 2-oxoglutarate reductase: serA (CCV52592_0512).
- D-Ribose 5-phosphate <=> 5-Phospho-alpha-D-ribose 1-diphosphate. ATP + D-Ribose 5-phosphate <=> AMP + 5-Phospho-alpha-D-ribose 1-diphosphate (R01049, EC 2.7.6.1). Catalysed by ribose-phosphate pyrophosphokinase: prs (CCV52592_1446).
- D-Lysine <=> 6-Amino-2-oxohexanoate. D-Lysine + 2-Oxo acid <=> 6-Amino-2-oxohexanoate + D-Amino acid (R02851, EC 2.6.1.21). Catalysed by D-alanine transaminase: CCV52592_1852.
- L-Serine <=> O-Acetyl-L-serine. L-Serine + Acetyl-CoA <=> O-Acetyl-L-serine + CoA (R00586, EC 2.3.1.30). Catalysed by serine O-acetyltransferase: cysE (CCV52592_0718).
- Hydrogen sulfide + O-Acetyl-L-serine <=> Acetate + L-Cysteine. O-Acetyl-L-serine + Hydrogen sulfide <=> L-Cysteine + Acetate (R00897, EC 2.5.1.47). Catalysed by cysteine synthase: cysK (CCV52592_0717).
- L-Serine <=> 5,10-Methylenetetrahydromethanopterin. L-Serine + 5,6,7,8-Tetrahydromethanopterin <=> 5,10-Methylenetetrahydromethanopterin + Glycine + H2O (R09099, EC 2.1.2.1). Catalysed by glycine hydroxymethyltransferase: glyA.
- 2-Phospho-D-glycerate <=> 3-Phospho-D-glycerate (R01518, EC 5.4.2.12). Catalysed by 2,3-bisphosphoglycerate-independent phosphoglycerate mutase: pgm (CCV52592_1044).
- alpha-D-Glucose 6-phosphate <=> beta-D-Fructose 6-phosphate (R02740, EC 5.3.1.9). Catalysed by glucose-6-phosphate isomerase: pgi.
- 4-Hydroxybenzoate <=> Phenol. 4-Hydroxybenzoate <=> Phenol + CO2 (R01238, EC 4.1.1.61). Catalysed by flavin prenyltransferase: ubiX (CCV52592_1096).
- Formate <=> CO2. Formate + NAD+ <=> H+ + CO2 + NADH (R00519, EC 1.17.1.9). Catalysed by formate dehydrogenase major subunit: fdhF (CCV52592_0534); formate dehydrogenase iron-sulfur subunit: fdhG (CCV52592_0533); formate dehydrogenase subunit gamma: fdhC (CCV52592_1778).
- L-Aspartate 4-semialdehyde <=> (2S,4S)-4-Hydroxy-2,3,4,5-tetrahydrodipicolinate. L-Aspartate 4-semialdehyde + Pyruvate <=> (2S,4S)-4-Hydroxy-2,3,4,5-tetrahydrodipicolinate + H2O (R10147, EC 4.3.3.7). Catalysed by 4-hydroxy-tetrahydrodipicolinate synthase: dapA (CCV52592_1138).
- Ammonia <=> L-Glutamine. ATP + L-Glutamate + Ammonia <=> ADP + Orthophosphate + L-Glutamine (R00253, EC 6.3.1.2). Catalysed by glutamine synthetase: glnA (CCV52592_0276).
- Acrylic acid <=> Propanoate (R13556, EC 1.3.-.-). Catalysed by acrylate reductase flavoprotein subunit: CCV52592_0334, CCV52592_0735.
- 3'-Phosphoadenylyl sulfate <=> Adenylyl sulfate. 3'-Phosphoadenylyl sulfate + H2O <=> Adenylyl sulfate + Orthophosphate (R00508, EC 3.1.3.7). Catalysed by 3'(2'), 5'-bisphosphate nucleotidase: cysQ (CCV52592_0577).
- Thiosulfate <=> Hydrogen sulfide. Thiosulfate + Menaquinol <=> Sulfite + Hydrogen sulfide + Menaquinone (R10149, EC 1.8.5.5). Catalysed by thiosulfate reductase / polysulfide reductase chain A: CCV52592_1914.
- D-Glucose 1-phosphate <=> UDP-glucose. UTP + D-Glucose 1-phosphate <=> Diphosphate + UDP-glucose (R00289, EC 2.7.7.9). Catalysed by UTP--glucose-1-phosphate uridylyltransferase: galU (CCV52592_2201).
- UDP-glucose <=> UDP-glucuronate. UDP-glucose + H2O + 2 NAD+ <=> UDP-glucuronate + 2 NADH + 2 H+ (R00286, EC 1.1.1.22). Catalysed by UDPglucose 6-dehydrogenase: ugd (CCV52592_1223).
- O-Phospho-L-serine <=> L-Serine. O-Phospho-L-serine + H2O <=> L-Serine + Orthophosphate (R00582, EC 3.1.3.3). Catalysed by phosphoserine phosphatase: serB (CCV52592_1659).
- D-Fructose 1-phosphate <=> Glycerone phosphate. D-Fructose 1-phosphate <=> Glycerone phosphate + D-Glyceraldehyde (R02568, EC 4.1.2.13). Catalysed by fructose-bisphosphate aldolase, class II: fbaA.
- D-Glucose 1-phosphate <=> alpha-D-Glucose 6-phosphate (R00959, EC 5.4.2.2). Catalysed by phosphomannomutase / phosphoglucomutase: CCV52592_0306.
- L-Homoserine <=> O-Phospho-L-homoserine. ATP + L-Homoserine <=> ADP + O-Phospho-L-homoserine (R01771, EC 2.7.1.39). Catalysed by homoserine kinase: thrB (CCV52592_1104).
- O-Phospho-L-homoserine <=> L-Threonine. O-Phospho-L-homoserine + H2O <=> L-Threonine + Orthophosphate (R01466, EC 4.2.3.1). Catalysed by threonine synthase: thrC (CCV52592_0130), CCV52592_0269.
- L-Homoserine <=> L-Aspartate 4-semialdehyde. L-Homoserine + NAD+ <=> L-Aspartate 4-semialdehyde + NADH + H+ (R01773, EC 1.1.1.3). Catalysed by homoserine dehydrogenase: hom (CCV52592_0834).
- L-Homoserine <=> L-Aspartate 4-semialdehyde. L-Homoserine + NADP+ <=> L-Aspartate 4-semialdehyde + NADPH + H+ (R01775, EC 1.1.1.3). Catalysed by homoserine dehydrogenase: hom.
- L-Homoserine <=> O-Succinyl-L-homoserine. Succinyl-CoA + L-Homoserine <=> CoA + O-Succinyl-L-homoserine (R01777, EC 2.3.1.46). Catalysed by homoserine O-acetyltransferase/O-succinyltransferase: metX (CCV52592_0980).
- Trimethylamine N-oxide <=> Trimethylamine. Trimethylamine + 2 Ferricytochrome c + H2O <=> Trimethylamine N-oxide + 2 Ferrocytochrome c + 2 H+ (R02560, EC 1.7.2.3). Catalysed by trimethylamine-N-oxide reductase (cytochrome c): CCV52592_0391, CCV52592_0392, CCV52592_0394, CCV52592_0848, CCV52592_2044.
- N-Succinyl-LL-2,6-diaminoheptanedioate <=> LL-2,6-Diaminoheptanedioate. N-Succinyl-LL-2,6-diaminoheptanedioate + H2O <=> Succinate + LL-2,6-Diaminoheptanedioate (R02734, EC 3.5.1.18). Catalysed by succinyl-diaminopimelate desuccinylase: dapE (CCV52592_0990).
- LL-2,6-Diaminoheptanedioate <=> meso-2,6-Diaminoheptanedioate (R02735, EC 5.1.1.7). Catalysed by diaminopimelate epimerase: dapF (CCV52592_0348).
- meso-2,6-Diaminoheptanedioate <=> L-Lysine. meso-2,6-Diaminoheptanedioate <=> L-Lysine + CO2 (R00451, EC 4.1.1.20). Catalysed by diaminopimelate decarboxylase: lysA (CCV52592_1665).
- L-Fuculose 1-phosphate <=> (S)-Lactaldehyde + Glycerone phosphate. L-Fuculose 1-phosphate <=> Glycerone phosphate + (S)-Lactaldehyde (R02262, EC 4.1.2.17). Catalysed by L-fuculose-phosphate aldolase: CCV52592_1846.
- 2-Carboxy-2,5-dihydro-5-oxofuran-2-acetate <=> 2-Oxo-2,3-dihydrofuran-5-acetate. 2-Carboxy-2,5-dihydro-5-oxofuran-2-acetate <=> 2-Oxo-2,3-dihydrofuran-5-acetate + CO2 (R03470, EC 4.1.1.44). Catalysed by 4-carboxymuconolactone decarboxylase: CCV52592_2032.
- D-Allose 6-phosphate <=> D-Allulose 6-phosphate (R09030, EC 5.3.1.6). Catalysed by ribose 5-phosphate isomerase B: rpiB.
- O-Phospho-L-serine <=> 3-Phosphonooxypyruvate. O-Phospho-L-serine + 2-Oxoglutarate <=> 3-Phosphonooxypyruvate + L-Glutamate (R04173, EC 2.6.1.52). Catalysed by phosphoserine aminotransferase: serC (CCV52592_1676).
- 2,3,4,5-Tetrahydrodipicolinate <=> (2S,4S)-4-Hydroxy-2,3,4,5-tetrahydrodipicolinate. 2,3,4,5-Tetrahydrodipicolinate + NAD+ + H2O <=> (2S,4S)-4-Hydroxy-2,3,4,5-tetrahydrodipicolinate + NADH + H+ (R04198, EC 1.17.1.8). Catalysed by 4-hydroxy-tetrahydrodipicolinate reductase: dapB (CCV52592_0841).
- 2,3,4,5-Tetrahydrodipicolinate <=> (2S,4S)-4-Hydroxy-2,3,4,5-tetrahydrodipicolinate. 2,3,4,5-Tetrahydrodipicolinate + NADP+ + H2O <=> (2S,4S)-4-Hydroxy-2,3,4,5-tetrahydrodipicolinate + NADPH + H+ (R04199, EC 1.17.1.8). Catalysed by 4-hydroxy-tetrahydrodipicolinate reductase: dapB.
- 2,3,4,5-Tetrahydrodipicolinate <=> N-Succinyl-2-L-amino-6-oxoheptanedioate. Succinyl-CoA + 2,3,4,5-Tetrahydrodipicolinate + H2O <=> CoA + N-Succinyl-2-L-amino-6-oxoheptanedioate (R04365, EC 2.3.1.117). Catalysed by 2,3,4,5-tetrahydropyridine-2,6-dicarboxylate N-succinyltransferase: dapD (CCV52592_0213).
- N-Succinyl-LL-2,6-diaminoheptanedioate <=> N-Succinyl-2-L-amino-6-oxoheptanedioate. N-Succinyl-LL-2,6-diaminoheptanedioate + 2-Oxoglutarate <=> N-Succinyl-2-L-amino-6-oxoheptanedioate + L-Glutamate (R04475, EC 2.6.1.17). Catalysed by acetylornithine/N-succinyldiaminopimelate aminotransferase: argD (CCV52592_1387).
- Chloroacetaldehyde <=> Chloroacetic acid. Chloroacetaldehyde + NAD+ + H2O <=> Chloroacetic acid + NADH + H+ (R05286, EC 1.2.1.3). Catalysed by aldehyde dehydrogenase (NAD+): aldB.
- trans-3-Chloroallyl aldehyde <=> trans-3-Chloroacrylic acid. trans-3-Chloroallyl aldehyde + H2O <=> trans-3-Chloroacrylic acid + 2 H+ (R05237, EC 1.2.1.3). Catalysed by aldehyde dehydrogenase (NAD+): aldB.
- cis-3-Chloroallyl aldehyde <=> cis-3-Chloroacrylic acid. cis-3-Chloroallyl aldehyde + H2O <=> cis-3-Chloroacrylic acid + 2 H+ (R05238, EC 1.2.1.3). Catalysed by aldehyde dehydrogenase (NAD+): aldB.
- Phenylacetonitrile <=> Phenylacetic acid. Phenylacetonitrile + 2 H2O <=> Phenylacetic acid + Ammonia (R07855, EC 3.5.5.1). Catalysed by nitrilase: CCV52592_0982.
- Benzonitrile <=> Benzoate. Benzonitrile + 2 H2O <=> Benzoate + Ammonia (R05591, EC 3.5.5.1). Catalysed by nitrilase: CCV52592_0982.
- 2,4-Diamino-6-nitrotoluene <=> 2,4-Diamino-6-hydroxylaminotoluene (R08034, EC 1.2.7.4). Catalysed by anaerobic carbon-monoxide dehydrogenase catalytic subunit: codH.

Modules complete in this genome
- Pentose phosphate pathway, non-oxidative phase, fructose-6P => ribose-5P (M00007)
- Phosphate acetyltransferase-acetate kinase pathway, acetyl-CoA => acetate (M00579)
